One subsystem of Gut microbiome atlas model msp_0391, a genome-scale metabolic model of Oscillibacter sp. CAG:155 (metagenomic species pangenome msp_0391): 11 reactions.
The model file names no subsystems; reactions are grouped by the subsystem or pathway that their identifiers have in BiGG, VMH, KEGG or MetaCyc, so a group may be only a fragment of its pathway.

1. Glycerol:NAD+ oxidoreductase, EC 1.1.1.6
   NADH + H+ + Glycerone → NAD + Glycerol  (cytosol)

2. ATP:glycerol 3-phosphotransferase, EC 2.7.1.30
   ATP + Glycerol → ADP + Glycerol-3-phosphate  (cytosol)

3. acyl-CoA:sn-glycerol-3-phosphate 1-O-acyltransferase, EC 2.3.1.15
   Glycerol-3-phosphate + Acyl-CoA → CoA + 1-Acyl-sn-glycerol 3-phosphate  (cytosol)

4. 1-acylglycerol-3-phosphate O-acyltransferase, EC 2.3.1.51
   1-Acyl-sn-glycerol 3-phosphate + Acyl-CoA → CoA + 1,2-diacyl-sn-glycerol 3-phosphate  (cytosol)

5. Glycerol:NAD+ oxidoreductase, EC 1.1.1.1, 1.1.1.2, 1.1.1.21, 1.1.1.72
   NADH + H+ + D-Glyceraldehyde → NAD + Glycerol  (cytosol)

6. Glycerol:NADP+ oxidoreductase, EC 1.1.1.1, 1.1.1.2, 1.1.1.21, 1.1.1.72
   NADPH + H+ + D-Glyceraldehyde → NADP + Glycerol  (cytosol)

7. Glycerol-ester acylhydrolase, EC 3.1.1.23, 3.1.1.79
   H2O + Glyceride → Carboxylic acid + H+ + Glycerol  (cytosol)

8. Phosphatidylglycerol:membrane-derived-oligosaccharide-D-glucose, EC 2.7.8.20
   Phosphatidylglycerol + Diglucosyl-diacylglycerol ⇌ 1,2-Diacyl-sn-glycerol + Glycerophosphoglycoglycerolipid  (cytosol)

9. ATP:1,2-diacylglycerol 3-phosphotransferase, EC 2.7.1.107
   ATP + 1,2-Diacyl-sn-glycerol → ADP + 1,2-diacyl-sn-glycerol 3-phosphate  (cytosol)

10. UDP-sulfoquinovose:diacylglycerol alpha-D-sulfoquinovosyltransferase, EC 2.4.1.-
   UDP-6-sulfoquinovose + 1,2-Diacyl-sn-glycerol ⇌ UDP + SQDG  (cytosol)

11. Digalactosyl-diacylglycerol galactohydrolase, EC 3.2.1.22
   H2O + DGDG → Galactose + MGDG  (cytosol)

Subsystem: Glycerolipid metabolism